One subsystem of m9-EX_glc_e:7.44Context_Model (extrevaro/e-merlin), a genome-scale metabolic model of Pseudomonas putida KT2440: 3 reactions and 3 genes.
The model file names no subsystems; reactions are grouped by the subsystem or pathway that their identifiers have in BiGG, VMH, KEGG or MetaCyc, so a group may be only a fragment of its pathway.

reaction | equation | compartment | EC | gene rule | PMID
HCO3 equilibration reaction | CO2 + H2O ⇌ H+ + Bicarbonate | cytosol | 4.2.1.1 | PP_0100 | -
3-HYDROXYBUTYRATE-DEHYDROGENASE-RXN | (R)-3-Hydroxybutanoate + NAD+ ⇌ Acetoacetate + H+ + NADH | cytosol | 1.1.1.30 | PP_3073 | -
R R  butanediol dehydrogenase | R R 2 3 Butanediol C4H10O2 + NAD+ ⇌ R Acetoin C4H8O2 + H+ + NADH | cytosol | 1.1.1.4 | PP_0552 | -

Genes: PP_0100, PP_3073, PP_0552

Subsystem: Butanoate metabolism